# Bacterial secretion system - Enterobacter hormaechei NCTC 9394
KEGG pathway eclo03070
Organism: Enterobacter hormaechei NCTC 9394 (Prokaryotes > Bacteria > Enterobacteria > Enterobacter)
Derived from the reference map by orthology, which does not show that the pathway is active here.
Class: Environmental Information Processing > Membrane transport

Gram-negative bacteria secrete a wide range of proteins whose functions include biogenesis of organelles, such as pilli and flagella, nutrient acquisition, virulence, and efflux of drugs and other toxins. Six distinct secretion systems have been shown to mediate protein export through the inner and outer membranes of Gram-negative bacteria. These pathways are highly conserved throughout the Gram-negative bacterial species. In Gram-positive bacteria, secreted proteins are commonly translocated across the single membrane by the Sec pathway or the two-arginine (Tat) pathway.

Genes:
* ENC_32790: type I secretion outer membrane protein, TolC family [K12340]
* ENC_18330: general secretion pathway protein D [K02453]
* ENC_18300: general secretion pathway protein G [K02456]
* ENC_18290: prepilin-type N-terminal cleavage/methylation domain [K02457]
* ENC_18280: general secretion pathway protein I [K02458]
* ENC_18260: Type II secretory pathway, component PulK [K02460]
* ENC_18250: general secretion pathway protein L [K02461]
* ENC_18240: General secretion pathway, M protein. [K02462]
* ENC_18230: type 4 prepilin peptidase 1 . Aspartic peptidase. MEROPS family A24A [K02464; EC 3.4.23.43, 2.1.1.-]
* ENC_23520: protein-export membrane protein SecD [K03072]
* ENC_01450: protein translocase subunit secE/sec61 gamma [K03073]
* ENC_34100: protein translocase subunit secG [K03075]
* ENC_25140: protein translocase subunit secY/sec61 alpha [K03076]
* ENC_23530: protein translocase subunit yajC [K03210]
* ENC_03960: protein translocase subunit yidC [K03217]
* ENC_46100: protein translocase subunit secA [K03070; EC 7.4.2.8]
* ENC_46090: Secretion monitor precursor protein (SecM). [K13301]
* ENC_26560: signal recognition particle-docking protein FtsY [K03110]
* ENC_02270: protein translocase subunit secB [K03071]
* ENC_28090: signal recognition particle subunit FFH/SRP54 (srp54) [K03106; EC 3.6.5.4]
* ENC_01750: twin arginine-targeting protein translocase, TatA/E family [K03116]
* ENC_01730: Sec-independent protein translocase TatC [K03118]
* ENC_20830: Sec-independent protein translocase TatE [K03425]
* ENC_07420: type VI secretion system Vgr family protein [K11904]
* ENC_08970: type VI secretion system Vgr family protein [K11904]
* ENC_07260: type VI secretion system effector, Hcp1 family [K11903]
* ENC_08950: type VI secretion system effector, Hcp1 family [K11903]
* ENC_21750: type VI secretion system effector, Hcp1 family [K11903]
* ENC_31190: type VI secretion system effector, Hcp1 family [K11903]
* ENC_07180: type VI secretion lipoprotein, VC_A0113 family [K11906]
* ENC_07210: type VI secretion protein IcmF [K11891]
* ENC_07200: type IV / VI secretion system protein, DotU family [K11892]
* ENC_08930: type IV / VI secretion system protein, DotU family [K11892]
* ENC_07370: type VI secretion ATPase, ClpV1 family [K11907]
* ENC_08960: type VI secretion ATPase, ClpV1 family [K11907]
